Urea cycle in Salmonella enterica subsp enterica serovar Agona str 54 O 08
Subsystem of AGORA2 Salmonella enterica subsp enterica serovar Agona str 54 O 08, a genome-scale metabolic model of Salmonella enterica subsp enterica serovar Agona str 54 O 08, version 2.01. It holds 8 reactions and 20 genes.

- Acetyl-CoA + L-glutamate => N-acetyl-L-glutamate(2-) + CoA + H+ in the cytosol. N-acetylglutamate synthase (EC 2.3.1.1), encoded by 1265626.3.238_1.peg.
- N(2)-acetyl-L-ornithine + H2O <=> Acetate + Ornithine in the cytosol. Acetylornithine deacetylase, reversible (EC 3.5.1.14, 3.5.1.16), encoded by 1265626.3.3037_10.peg or 1265626.3.3521.peg or 1265626.3.456.peg.
- L-arginine + Glycine <=> guanidinoacetic acid + Ornithine in the cytosol. Glycine Amidinotransferase, Cytosolic (EC 2.1.4.1), encoded by WP_000130175.1 or SA54_RS14740 or SA54_RS23415 or SA54_RS25600.
- Carbamoyl phosphate + Ornithine <=> L-citrulline + H+ + phosphate in the cytosol. ornithine carbamoyltransferase (EC 2.1.3.3), encoded by 1265626.3.4406_21.peg or 1265626.3.4412_21.peg.
- H+ + Ornithine => CO2 + Putrescine in the cytosol. Ornithine Decarboxylase (EC 4.1.1.17), encoded by (WP_001292402.1 or SA54_RS17245 or SA54_RS07185 or WP_000839737.1) or (SA54_RS09350 or WP_000056587.1 or WP_000132306.1 or SA54_RS07670).
- S-Adenosylmethioninamine + Putrescine => 5-Methylthioadenosine + H+ + Spermidine in the cytosol. Spermidine Synthase (EC 2.5.1.16), encoded by SA54_RS25125.
- 2-acetamido-5-oxopentanoate + NADP+ + phosphate <=> N-acetyl-L-gamma-glutamyl phosphate(3-) + H+ + NADPH in the cytosol. N-acetyl-g-glutamyl-phosphate reductase (EC 1.2.1.38), encoded by 1265626.3.3703.peg.
- L-Glutamate 5-semialdehyde => 1-Pyrroline-5-carboxylate + H2O + H+ in the cytosol. L-Glutamate 5-Semialdehyde Dehydratase (Spontaneous), no gene assigned.